One subsystem of AGORA2 Fulvimarina pelagi DSM 15513, a genome-scale metabolic model of Fulvimarina pelagi DSM 15513, version 2.01: 5 reactions and 4 genes.

reaction | equation | compartment | EC | gene rule | PMID
Propanoate:CoA ligase (AMP-forming) irreversible | ATP + H+ + Propionate -> Propinol adenylate + Diphosphate | cytosol | - | AUL26_RS14175 or AUL26_RS01065 | -
Propinol Adenylate:Coa Ligase (AMP-Forming) Ec:6.2.1.17 Ec:6.2.1.1 | Propinol adenylate + CoA <-> AMP + H+ + Propanoyl-CoA | cytosol | 6.2.1.17 | AUL26_RS01065 or AUL26_RS14175 | -
ATP:(R)-Glycerate 3-Phosphotransferase Ec:2.7.1.31 | ATP + D-glycerate -> 3-Phospho-D-glycerate + ADP + H+ | cytosol | 2.7.1.31 | AUL26_RS10530 | -
Isocitrate:NADP+ Oxidoreductase (Decarboxylating) Ec:1.1.1.42 | Isocitrate + NADP+ <-> oxalatosuccinate(3-) + H+ + NADPH | cytosol | 1.1.1.42 | AUL26_RS06475 | -
Oxalosuccinate:NADP+ Oxidoreductase (Decarboxylating) Ec:1.1.1.42 | oxalatosuccinate(3-) + H+ -> 2-Oxoglutarate + CO2 | cytosol | 1.1.1.42 | AUL26_RS06475 | -

Genes: AUL26_RS06475, AUL26_RS01065, AUL26_RS14175, AUL26_RS10530

Subsystem: Unassigned